# Biosynthesis of secondary metabolites - Gimesia benthica (part 2 of 2)
KEGG pathway gim01110
Organism: Gimesia benthica (Prokaryotes > Bacteria > Planctomycetota > Gimesia)
Genes are placed on KEGG's reference pathway by orthology. The organism may not use every step.

Further reactions:
- trans,trans-Farnesyl diphosphate <=> all-trans-Octaprenyl diphosphate. trans,trans-Farnesyl diphosphate + 5 Isopentenyl diphosphate <=> all-trans-Octaprenyl diphosphate + 5 Diphosphate (R09248, EC 2.5.1.90). Catalysed by octaprenyl-diphosphate synthase: F1728_10350.
- Acyl-carrier protein + Malonyl-CoA <=> Malonyl-[acyl-carrier protein]. Malonyl-CoA + Acyl-carrier protein <=> CoA + Malonyl-[acyl-carrier protein] (R01626, EC 2.3.1.39). Catalysed by [acyl-carrier-protein] S-malonyltransferase: fabD (F1728_08585).
- Acetyl-CoA <=> Malonyl-CoA. ATP + Acetyl-CoA + HCO3- <=> ADP + Orthophosphate + Malonyl-CoA (R00742, EC 6.4.1.2). Catalysed by acetyl-CoA carboxylase, biotin carboxylase subunit: accC (F1728_12385); acetyl-CoA carboxylase carboxyl transferase subunit alpha: F1728_03530; acetyl-CoA carboxylase biotin carboxyl carrier protein: accB (F1728_12390).
- Acetaldehyde <=> Acetate. Acetaldehyde + NAD+ + H2O <=> Acetate + NADH + H+ (R00710, EC 1.2.1.3). Catalysed by aldehyde dehydrogenase (NAD+): F1728_26480, F1728_30185.
- Acetate <=> Acetyl-CoA. ATP + Acetate + CoA <=> AMP + Diphosphate + Acetyl-CoA (R00235, EC 6.2.1.1). Catalysed by acetyl-CoA synthetase: acs (F1728_13310), F1728_28125.
- Malonyl-CoA <=> Dodecanoyl-[acyl-carrier protein]. Malonyl-CoA + Acetyl-CoA <=> Dodecanoyl-[acyl-carrier protein] (R11671). Catalysed by 3-oxoacyl-[acyl-carrier protein] reductase: F1728_06715, F1728_08060, fabG (F1728_17055); enoyl-[acyl-carrier protein] reductase I: F1728_01955, F1728_21415; [acyl-carrier-protein] S-malonyltransferase: fabD.
- L-Aspartate <=> Oxaloacetate. L-Aspartate + 2-Oxoglutarate <=> Oxaloacetate + L-Glutamate (R00355, EC 2.6.1.1). Catalysed by aspartate aminotransferase: F1728_21775, F1728_26440.
- Oxaloacetate <=> Phosphoenolpyruvate. ATP + Oxaloacetate <=> ADP + Phosphoenolpyruvate + CO2 (R00341, EC 4.1.1.49). Catalysed by phosphoenolpyruvate carboxykinase (ATP): pckA (F1728_04050).
- Pyruvate <=> Phosphoenolpyruvate. ATP + Pyruvate + H2O <=> AMP + Phosphoenolpyruvate + Orthophosphate (R00199, EC 2.7.9.2). Catalysed by pyruvate, water dikinase: F1728_02530, ppsA (F1728_26665).
- Pyruvate <=> Phosphoenolpyruvate. ATP + Pyruvate <=> ADP + Phosphoenolpyruvate (R00200, EC 2.7.1.40). Catalysed by pyruvate kinase: pyk (F1728_14655).
- Pyruvate <=> Acetyl-CoA. Pyruvate + CoA + NAD+ <=> Acetyl-CoA + CO2 + NADH + H+ (R00209, EC 1.2.1.104). Catalysed by pyruvate dehydrogenase E1 component: aceE (F1728_28320); dihydrolipoyl dehydrogenase: lpdA; pyruvate dehydrogenase E2 component (dihydrolipoyllysine-residue acetyltransferase): F1728_28315.
- Pyruvate <=> Acetyl-CoA. 2 Reduced ferredoxin + Acetyl-CoA + CO2 + 2 H+ <=> 2 Oxidized ferredoxin + Pyruvate + CoA (R01196, EC 1.2.7.11). Catalysed by 2-oxoglutarate/2-oxoacid ferredoxin oxidoreductase subunit alpha: F1728_17620; 2-oxoglutarate/2-oxoacid ferredoxin oxidoreductase subunit beta: F1728_17625.
- 4-Coumarate <=> 4-Hydroxystyrene. 4-Coumarate <=> 4-Hydroxystyrene + CO2 (R02952, EC 4.1.1.102). Catalysed by flavin prenyltransferase: F1728_09495.
- Sinapyl alcohol <=> Syringyl lignin (R03919, EC 1.11.1.21). Catalysed by catalase-peroxidase: katG (F1728_19970).
- L-Tyrosine <=> 3-(4-Hydroxyphenyl)pyruvate. L-Tyrosine + 2-Oxoglutarate <=> 3-(4-Hydroxyphenyl)pyruvate + L-Glutamate (R00734, EC 2.6.1.1, 2.6.1.9). Catalysed by aspartate aminotransferase: F1728_21775, F1728_26440; histidinol-phosphate aminotransferase: hisC.
- Coniferyl alcohol <=> Guaiacyl lignin (R02596, EC 1.11.1.21). Catalysed by catalase-peroxidase: katG.
- 4-Coumaryl alcohol <=> p-Hydroxyphenyl lignin (R04007, EC 1.11.1.21). Catalysed by catalase-peroxidase: katG.
- Dimethylallyl diphosphate <=> tRNA containing 6-isopentenyladenosine. Dimethylallyl diphosphate + tRNA adenine <=> Diphosphate + tRNA containing 6-isopentenyladenosine (R01122, EC 2.5.1.75). Catalysed by tRNA dimethylallyltransferase: miaA (F1728_16895).
- Dimethylallyl diphosphate <=> 1-Hydroxy-2-methyl-2-butenyl 4-diphosphate. Dimethylallyl diphosphate + 2 Oxidized ferredoxin + H2O <=> 1-Hydroxy-2-methyl-2-butenyl 4-diphosphate + 2 Reduced ferredoxin + 2 H+ (R08210, EC 1.17.7.4). Catalysed by 4-hydroxy-3-methylbut-2-en-1-yl diphosphate reductase: ispH.
- Chorismate <=> 3-[(1-Carboxyvinyl)oxy]benzoate. Chorismate <=> 3-[(1-Carboxyvinyl)oxy]benzoate + H2O (R10666, EC 4.2.1.151). Catalysed by chorismate dehydratase: F1728_11805.
- Dehypoxanthine futalosine <=> Cyclic dehypoxanthine futalosine. Dehypoxanthine futalosine + S-Adenosyl-L-methionine <=> Cyclic dehypoxanthine futalosine + 5'-Deoxyadenosine + L-Methionine (R08588, EC 1.21.98.1). Catalysed by cyclic dehypoxanthinyl futalosine synthase: mqnC (F1728_11800).
- Cyclic dehypoxanthine futalosine <=> 1,4-Dihydroxy-6-naphthoate. Cyclic dehypoxanthine futalosine <=> 1,4-Dihydroxy-6-naphthoate + Glycerone (R08589, EC 4.1.99.29). Catalysed by 5,8-dihydroxy-2-naphthoate synthase: F1728_16890.
- 6-Amino-6-deoxyfutalosine <=> Futalosine. 6-Amino-6-deoxyfutalosine + H2O <=> Futalosine + Ammonia (R10695, EC 3.5.4.40). Catalysed by aminodeoxyfutalosine deaminase: F1728_11785.
- 2-Oxoglutarate <=> Succinyl-CoA. 2 Reduced ferredoxin + Succinyl-CoA + CO2 + 2 H+ <=> 2 Oxidized ferredoxin + 2-Oxoglutarate + CoA (R01197, EC 1.2.7.11, 1.2.7.3). Catalysed by 2-oxoglutarate/2-oxoacid ferredoxin oxidoreductase subunit alpha: F1728_17620; 2-oxoglutarate/2-oxoacid ferredoxin oxidoreductase subunit beta: F1728_17625.
- 2-Oxoglutarate <=> Succinyl-CoA. 2-Oxoglutarate + CoA + NAD+ <=> Succinyl-CoA + CO2 + NADH + H+ (R08549, EC 1.2.1.105). Catalysed by 2-oxoglutarate dehydrogenase E1 component: F1728_26350; dihydrolipoyl dehydrogenase: lpdA; 2-oxoglutarate dehydrogenase E2 component (dihydrolipoamide succinyltransferase): odhB (F1728_22605).
- L-Glutamate <=> 2-Oxoglutarate. 2 L-Glutamate + NADP+ <=> L-Glutamine + 2-Oxoglutarate + NADPH + H+ (R00114, EC 1.4.1.13). Catalysed by glutamate synthase (NADPH) large chain: gltB (F1728_09945); glutamate synthase (NADPH) small chain: F1728_09940.
- L-Glutamate <=> L-Glutamyl 5-phosphate. ATP + L-Glutamate <=> ADP + L-Glutamyl 5-phosphate (R00239, EC 2.7.2.11). Catalysed by glutamate 5-kinase: proB (F1728_17450).
- L-Glutamate <=> N-Acetyl-L-glutamate. Acetyl-CoA + L-Glutamate <=> CoA + N-Acetyl-L-glutamate (R00259, EC 2.3.1.1). Catalysed by amino-acid N-acetyltransferase: F1728_21100; glutamate N-acetyltransferase / amino-acid N-acetyltransferase: argJ (F1728_08190).
- N-Acetyl-L-glutamate <=> N-Acetyl-L-glutamate 5-phosphate. ATP + N-Acetyl-L-glutamate <=> ADP + N-Acetyl-L-glutamate 5-phosphate (R02649, EC 2.7.2.8). Catalysed by acetylglutamate kinase: argB (F1728_26790).
- L-Glutamate + L-Aspartate 4-semialdehyde <=> 2-Oxoglutarate + L-2,4-Diaminobutanoate (R06977, EC 2.6.1.76). Catalysed by diaminobutyrate-2-oxoglutarate transaminase: ectB (F1728_22035).
- Links L-2,4-Diaminobutanoate and 1,3-Diaminopropane. L-2,4-Diaminobutanoate <=> 1,3-Diaminopropane + CO2 (R07650, EC 4.1.1.86). Catalysed by L-2,4-diaminobutyrate decarboxylase: F1728_28630.
- Uroporphyrinogen I <=> Coproporphyrinogen I. Uroporphyrinogen I <=> Coproporphyrinogen I + 4 CO2 (R04972, EC 4.1.1.37). Catalysed by uroporphyrinogen decarboxylase: hemE.
- Protoporphyrin <=> Magnesium protoporphyrin. ATP + Protoporphyrin + Magnesium cation + H2O <=> ADP + Orthophosphate + Magnesium protoporphyrin + 2 H+ (R03877, EC 6.6.1.1). Catalysed by magnesium chelatase subunit I: F1728_07450.
- Heme <=> Heme O. Heme + H2O + trans,trans-Farnesyl diphosphate <=> Heme O + Diphosphate (R07411, EC 2.5.1.141). Catalysed by heme o synthase: cyoE (F1728_10005).
- Heme O <=> Heme A. Heme O + H2O + 2 Acceptor <=> Heme A + 2 Reduced acceptor (R07412, EC 1.17.99.9). Catalysed by heme a synthase: F1728_10000.
- 3-Phospho-D-glycerate <=> 3-Phospho-D-glyceroyl phosphate. ATP + 3-Phospho-D-glycerate <=> ADP + 3-Phospho-D-glyceroyl phosphate (R01512, EC 2.7.2.3). Catalysed by phosphoglycerate kinase: F1728_11695.
- 3-Phospho-D-glycerate <=> 3-Phosphonooxypyruvate. 3-Phospho-D-glycerate + NAD+ <=> 3-Phosphonooxypyruvate + NADH + H+ (R01513, EC 1.1.1.95). Catalysed by D-3-phosphoglycerate dehydrogenase / 2-oxoglutarate reductase: F1728_12150, F1728_23250.
- L-Serine <=> Pyruvate. L-Serine <=> Pyruvate + Ammonia (R00220, EC 4.3.1.19). Catalysed by threonine dehydratase: F1728_20270.
- O-Phospho-L-serine <=> 3-Phosphonooxypyruvate. O-Phospho-L-serine + 2-Oxoglutarate <=> 3-Phosphonooxypyruvate + L-Glutamate (R04173, EC 2.6.1.52). Catalysed by phosphoserine aminotransferase: serC (F1728_28810).
- L-Homocysteine <=> L-Methionine. 5-Methyltetrahydrofolate + L-Homocysteine <=> Tetrahydrofolate + L-Methionine (R00946, EC 2.1.1.13). Catalysed by 5-methyltetrahydrofolate--homocysteine methyltransferase: metH (F1728_30225).
- 2-(2'-Methylthio)ethylmalic acid <=> 3-(2'-Methylthio)ethylmalic acid (R08620, EC 4.2.1.170). Catalysed by 3-isopropylmalate/(R)-2-methylmalate dehydratase large subunit: leuC.
- 2-Oxo-5-methylthiopentanoic acid <=> Homomethionine. 2-Oxo-5-methylthiopentanoic acid + L-Amino acid <=> Homomethionine + 2-Oxo acid (R08622, EC 2.6.1.-). Catalysed by branched-chain amino acid aminotransferase: ilvE, F1728_25840, F1728_30780.
- D-Glycerate <=> 2-Phospho-D-glycerate. D-Glycerate + ATP <=> 2-Phospho-D-glycerate + ADP (R08572, EC 2.7.1.165). Catalysed by glycerate 2-kinase: F1728_09560.
- 2-Phospho-D-glycerate <=> Phosphoenolpyruvate. 2-Phospho-D-glycerate <=> Phosphoenolpyruvate + H2O (R00658, EC 4.2.1.11). Catalysed by enolase 1/2/3: F1728_14755, F1728_29145.
- 2-Phospho-D-glycerate <=> 3-Phospho-D-glycerate (R01518, EC 5.4.2.12). Catalysed by 2,3-bisphosphoglycerate-independent phosphoglycerate mutase: F1728_14415, F1728_20670.
- Ammonia <=> L-Glutamine. L-Glutamine + H2O <=> L-Glutamate + Ammonia (R00256, EC 3.5.1.2, 6.3.5.5). Catalysed by carbamoyl-phosphate synthase large subunit: carB; carbamoyl-phosphate synthase small subunit: carA; phosphoribosylformylglycinamidine synthase subunit PurQ / glutaminase: F1728_27910.
- L-Proline <=> (S)-1-Pyrroline-5-carboxylate. L-Proline + NAD+ <=> (S)-1-Pyrroline-5-carboxylate + NADH + H+ (R01248, EC 1.5.1.2). Catalysed by pyrroline-5-carboxylate reductase: proC (F1728_11810).
- L-Proline <=> (S)-1-Pyrroline-5-carboxylate. L-Proline + NADP+ <=> (S)-1-Pyrroline-5-carboxylate + NADPH + H+ (R01251, EC 1.5.1.2). Catalysed by pyrroline-5-carboxylate reductase: proC.
- L-Proline <=> (S)-1-Pyrroline-5-carboxylate. L-Proline + Quinone <=> (S)-1-Pyrroline-5-carboxylate + Hydroquinone (R01253, EC 1.5.5.2). Catalysed by RHH-type transcriptional regulator, proline utilization regulon repressor / proline dehydrogenase / delta 1-pyrroline-5-carboxylate dehydrogenase: pruA (F1728_08135).
- ATP + Glycerol <=> ADP + sn-Glycerol 3-phosphate (R00847, EC 2.7.1.30). Catalysed by glycerol kinase: glpK (F1728_20405).
- Links D-Glyceraldehyde and D-Glycerate. D-Glyceraldehyde + NAD+ + H2O <=> D-Glycerate + NADH + H+ (R01752, EC 1.2.1.3). Catalysed by aldehyde dehydrogenase (NAD+): F1728_26480, F1728_30185.
- CDP-diacylglycerol <=> Phosphatidylserine. CDP-diacylglycerol + L-Serine <=> CMP + Phosphatidylserine (R01800, EC 2.7.8.8). Catalysed by CDP-diacylglycerol---serine O-phosphatidyltransferase: pssA (F1728_14765).
- Phosphatidylserine <=> Phosphatidylethanolamine. Phosphatidylserine <=> Phosphatidylethanolamine + CO2 (R02055, EC 4.1.1.65). Catalysed by phosphatidylserine decarboxylase: F1728_14760.
- Phosphatidate <=> CDP-diacylglycerol. CTP + Phosphatidate <=> Diphosphate + CDP-diacylglycerol (R01799, EC 2.7.7.41). Catalysed by phosphatidate cytidylyltransferase: F1728_21725, F1728_23230.
- Phosphatidate <=> 1-Acyl-sn-glycerol 3-phosphate. Phosphatidate + CoA <=> 1-Acyl-sn-glycerol 3-phosphate + Acyl-CoA (R02241, EC 2.3.1.51). Catalysed by 1-acyl-sn-glycerol-3-phosphate acyltransferase: F1728_00175, F1728_25980.
- Phosphatidylethanolamine <=> Phosphatidyl-N-methylethanolamine. S-Adenosyl-L-methionine + Phosphatidylethanolamine <=> S-Adenosyl-L-homocysteine + Phosphatidyl-N-methylethanolamine (R02056, EC 2.1.1.17). Catalysed by phosphatidylethanolamine/phosphatidyl-N-methylethanolamine N-methyltransferase: F1728_04585, F1728_20640, F1728_30775.
- Phosphatidyl-N-methylethanolamine <=> Phosphatidyl-N-dimethylethanolamine. S-Adenosyl-L-methionine + Phosphatidyl-N-methylethanolamine <=> S-Adenosyl-L-homocysteine + Phosphatidyl-N-dimethylethanolamine (R03424, EC 2.1.1.71). Catalysed by phosphatidylethanolamine/phosphatidyl-N-methylethanolamine N-methyltransferase: F1728_04585, F1728_20640, F1728_30775.
- Phosphatidyl-N-dimethylethanolamine <=> Phosphatidylcholine. S-Adenosyl-L-methionine + Phosphatidyl-N-dimethylethanolamine <=> S-Adenosyl-L-homocysteine + Phosphatidylcholine (R01320, EC 2.1.1.71). Catalysed by phosphatidylethanolamine/phosphatidyl-N-methylethanolamine N-methyltransferase: F1728_04585, F1728_20640, F1728_30775.
- ADP <=> ATP. ATP + NDP <=> ADP + Nucleoside triphosphate (R00331, EC 2.7.4.6). Catalysed by nucleoside-diphosphate kinase: F1728_08075.
- L-Glutamate 5-semialdehyde <=> L-Glutamyl 5-phosphate. L-Glutamate 5-semialdehyde + Orthophosphate + NADP+ <=> L-Glutamyl 5-phosphate + NADPH + H+ (R03313, EC 1.2.1.41). Catalysed by glutamate-5-semialdehyde dehydrogenase: F1728_08285.
- N-Acetyl-L-glutamate 5-semialdehyde <=> N-Acetyl-L-glutamate 5-phosphate. N-Acetyl-L-glutamate 5-semialdehyde + Orthophosphate + NADP+ <=> N-Acetyl-L-glutamate 5-phosphate + NADPH + H+ (R03443, EC 1.2.1.38). Catalysed by N-acetyl-gamma-glutamyl-phosphate reductase: F1728_08195.
- S-Adenosylmethioninamine + Putrescine <=> Spermidine. S-Adenosylmethioninamine + Putrescine <=> 5'-Methylthioadenosine + Spermidine (R01920, EC 2.5.1.16). Catalysed by spermidine synthase: F1728_07615, F1728_24890.
- sn-Glycerol 3-phosphate <=> Glycerone phosphate. sn-Glycerol 3-phosphate + NAD+ <=> Glycerone phosphate + NADH + H+ (R00842, EC 1.1.1.94). Catalysed by glycerol-3-phosphate dehydrogenase (NAD(P)+): F1728_23305.
- sn-Glycerol 3-phosphate <=> Glycerone phosphate. sn-Glycerol 3-phosphate + NADP+ <=> Glycerone phosphate + NADPH + H+ (R00844, EC 1.1.1.94). Catalysed by glycerol-3-phosphate dehydrogenase (NAD(P)+): F1728_23305.
- sn-Glycerol 3-phosphate <=> Glycerone phosphate. sn-Glycerol 3-phosphate + FAD <=> Glycerone phosphate + FADH2 (R00848, EC 1.1.5.3). Catalysed by glycerol-3-phosphate dehydrogenase: F1728_28690.
- sn-Glycerol 3-phosphate <=> 1-Acyl-sn-glycerol 3-phosphate. Acyl phosphate + sn-Glycerol 3-phosphate <=> 1-Acyl-sn-glycerol 3-phosphate + Orthophosphate (R12241, EC 2.3.1.275). Catalysed by acyl phosphate:glycerol-3-phosphate acyltransferase: plsY (F1728_10450).
- D-Ribulose 5-phosphate <=> D-Xylulose 5-phosphate (R01529, EC 5.1.3.1). Catalysed by ribulose-phosphate 3-epimerase: rpe (F1728_01890).
- 2-Polyprenyl-6-methoxy-1,4-benzoquinone <=> 2-Polyprenyl-3-methyl-6-methoxy-1,4-benzoquinone. 2-Polyprenyl-6-methoxy-1,4-benzoquinone + S-Adenosyl-L-methionine <=> 2-Polyprenyl-3-methyl-6-methoxy-1,4-benzoquinone + S-Adenosyl-L-homocysteine (R08774). Catalysed by demethylmenaquinone methyltransferase / 2-methoxy-6-polyprenyl-1,4-benzoquinol methylase: ubiE.
- D-Fructose 6-phosphate <=> D-Fructose 1,6-bisphosphate. ATP + D-Fructose 6-phosphate <=> ADP + D-Fructose 1,6-bisphosphate (R00756, EC 2.7.1.11). Catalysed by ATP-dependent phosphofructokinase / diphosphate-dependent phosphofructokinase: F1728_02870, F1728_12380, F1728_30825.
- D-Fructose 1,6-bisphosphate <=> Glycerone phosphate + D-Glyceraldehyde 3-phosphate (R01068, EC 4.1.2.13). Catalysed by fructose-bisphosphate aldolase, class I: F1728_23590; fructose-bisphosphate aldolase, class II: fbaA (F1728_09525); fructose-bisphosphate aldolase, class I: F1728_15280.
- D-Glyceraldehyde 3-phosphate <=> Glycerone phosphate (R01015, EC 5.3.1.1). Catalysed by triosephosphate isomerase (TIM): F1728_03920.
- D-Glyceraldehyde 3-phosphate <=> 3-Phospho-D-glyceroyl phosphate. D-Glyceraldehyde 3-phosphate + Orthophosphate + NAD+ <=> 3-Phospho-D-glyceroyl phosphate + NADH + H+ (R01061, EC 1.2.1.12). Catalysed by glyceraldehyde 3-phosphate dehydrogenase (phosphorylating): gap (F1728_01885).
- D-Glyceraldehyde 3-phosphate + D-Fructose 6-phosphate <=> D-Erythrose 4-phosphate + D-Xylulose 5-phosphate. D-Fructose 6-phosphate + D-Glyceraldehyde 3-phosphate <=> D-Erythrose 4-phosphate + D-Xylulose 5-phosphate (R01067, EC 2.2.1.1). Catalysed by transketolase: F1728_17655, F1728_17660.
- D-Glyceraldehyde 3-phosphate + Sedoheptulose 7-phosphate <=> D-Xylulose 5-phosphate + D-Ribose 5-phosphate. Sedoheptulose 7-phosphate + D-Glyceraldehyde 3-phosphate <=> D-Ribose 5-phosphate + D-Xylulose 5-phosphate (R01641, EC 2.2.1.1). Catalysed by transketolase: F1728_17655, F1728_17660.
- D-Ribose 5-phosphate <=> 5-Phospho-alpha-D-ribose 1-diphosphate. ATP + D-Ribose 5-phosphate <=> AMP + 5-Phospho-alpha-D-ribose 1-diphosphate (R01049, EC 2.7.6.1). Catalysed by ribose-phosphate pyrophosphokinase: F1728_23325, F1728_28805.
- D-Ribose 5-phosphate <=> D-Ribulose 5-phosphate (R01056, EC 5.3.1.6). Catalysed by ribose 5-phosphate isomerase B: rpiB (F1728_08745), rpiB (F1728_10605).
- D-Glyceraldehyde 3-phosphate + Sedoheptulose 7-phosphate <=> D-Erythrose 4-phosphate + D-Fructose 6-phosphate. Sedoheptulose 7-phosphate + D-Glyceraldehyde 3-phosphate <=> D-Erythrose 4-phosphate + D-Fructose 6-phosphate (R08575, EC 2.2.1.2). Catalysed by transaldolase: tal (F1728_20040).
- D-Fructose 6-phosphate <=> D-Fructose 1,6-bisphosphate. Diphosphate + D-Fructose 6-phosphate <=> Orthophosphate + D-Fructose 1,6-bisphosphate (R00764, EC 2.7.1.90). Catalysed by ATP-dependent phosphofructokinase / diphosphate-dependent phosphofructokinase: F1728_02870, F1728_12380, F1728_30825.
- L-2-Aminoadipate <=> 2-Oxoadipate. L-2-Aminoadipate + 2-Oxoglutarate <=> 2-Oxoadipate + L-Glutamate (R01939, EC 2.6.1.39). Catalysed by 2-aminoadipate transaminase: F1728_15570.
- 2-Oxoadipate <=> Glutaryl-CoA. 2-Oxoadipate + CoA + NAD+ <=> Glutaryl-CoA + CO2 + NADH + H+ (R01933, EC 1.2.1.-). Catalysed by dihydrolipoyl dehydrogenase: lpdA; 2-oxoglutarate dehydrogenase E2 component (dihydrolipoamide succinyltransferase): odhB.
- Deacetylcephalosporin C <=> Cephalosporin C. Cephalosporin C + H2O <=> Deacetylcephalosporin C + Acetate (R03062, EC 3.1.1.41). Catalysed by cephalosporin-C deacetylase: F1728_20520.
- Indole <=> L-Tryptophan. L-Serine + Indole <=> L-Tryptophan + H2O (R00674, EC 4.2.1.20). Catalysed by tryptophan synthase alpha chain: F1728_11060; tryptophan synthase beta chain: trpB.
- S-Adenosyl-L-methionine <=> S-Adenosylmethioninamine. S-Adenosyl-L-methionine + H+ <=> S-Adenosylmethioninamine + CO2 (R00178, EC 4.1.1.50). Catalysed by S-adenosylmethionine decarboxylase: F1728_00660.
- Agmatine <=> N-Carbamoylputrescine. Agmatine + H2O <=> N-Carbamoylputrescine + Ammonia (R01416, EC 3.5.3.12). Catalysed by agmatine deiminase: F1728_18560.
- Isocitrate <=> 2-Oxoglutarate. Isocitrate + NAD+ <=> 2-Oxoglutarate + CO2 + NADH + H+ (R00709, EC 1.1.1.41). Catalysed by isocitrate dehydrogenase (NAD+): F1728_14240.
- (S)-Malate <=> Fumarate. (S)-Malate <=> Fumarate + H2O (R01082, EC 4.2.1.2). Catalysed by fumarate hydratase, class II: F1728_12925.
- D-Glucose 1-phosphate <=> alpha-D-Glucose 6-phosphate (R00959, EC 5.4.2.2). Catalysed by phosphoglucomutase: F1728_10320.
- alpha-D-Glucose 6-phosphate <=> beta-D-Glucose 6-phosphate (R02739, EC 5.3.1.9). Catalysed by glucose-6-phosphate isomerase: F1728_12505.
- beta-D-Glucose 6-phosphate <=> D-Glucono-1,5-lactone 6-phosphate. beta-D-Glucose 6-phosphate + NADP+ <=> D-Glucono-1,5-lactone 6-phosphate + NADPH + H+ (R02736, EC 1.1.1.363, 1.1.1.49). Catalysed by glucose-6-phosphate 1-dehydrogenase: zwf (F1728_18850).
- D-Glucono-1,5-lactone 6-phosphate <=> 6-Phospho-D-gluconate. D-Glucono-1,5-lactone 6-phosphate + H2O <=> 6-Phospho-D-gluconate (R02035, EC 3.1.1.31). Catalysed by 6-phosphogluconolactonase: F1728_02835, F1728_21505, F1728_29015, F1728_29740.
- 6-Phospho-D-gluconate <=> D-Ribulose 5-phosphate. 6-Phospho-D-gluconate + NADP+ <=> D-Ribulose 5-phosphate + CO2 + NADPH + H+ (R01528, EC 1.1.1.44). Catalysed by 6-phosphogluconate dehydrogenase: gnd (F1728_02880).
- 6-Phospho-D-gluconate <=> D-Ribulose 5-phosphate. 6-Phospho-D-gluconate + NAD+ <=> D-Ribulose 5-phosphate + CO2 + NADH + H+ (R10221, EC 1.1.1.343). Catalysed by 6-phosphogluconate dehydrogenase: gnd.
- beta-D-Glucose 6-phosphate <=> D-Glucono-1,5-lactone 6-phosphate. beta-D-Glucose 6-phosphate + NAD+ <=> D-Glucono-1,5-lactone 6-phosphate + NADH + H+ (R10907, EC 1.1.1.363). Catalysed by glucose-6-phosphate 1-dehydrogenase: zwf.
- alpha-D-Glucose 6-phosphate <=> beta-D-Fructose 6-phosphate (R02740, EC 5.3.1.9). Catalysed by glucose-6-phosphate isomerase: F1728_12505.
- alpha-D-Glucose 6-phosphate <=> D-Fructose 6-phosphate (R13199, EC 5.3.1.9). Catalysed by glucose-6-phosphate isomerase: F1728_12505.
- D-Glucose 1-phosphate <=> D-Glucose 6-phosphate (R08639, EC 5.4.2.2). Catalysed by phosphoglucomutase: F1728_10320.
- D-Glucose 6-phosphate <=> D-Glucose. ATP + D-Glucose <=> ADP + D-Glucose 6-phosphate (R00299, EC 2.7.1.2). Catalysed by glucokinase: F1728_16360, F1728_21025.
- D-Glucono-1,5-lactone <=> D-Gluconic acid. D-Glucono-1,5-lactone + H2O <=> D-Gluconic acid (R01519, EC 3.1.1.17). Catalysed by gluconolactonase: F1728_09355, F1728_12480, F1728_12915, F1728_22610, F1728_26430.
- D-Glucose <=> D-Glucono-1,5-lactone. D-Glucose + Ubiquinone <=> D-Glucono-1,5-lactone + Ubiquinol (R06620, EC 1.1.5.2). Catalysed by quinoprotein glucose dehydrogenase: F1728_21260.
- D-Glucose 6-phosphate <=> D-Fructose 6-phosphate (R00771, EC 5.3.1.9). Catalysed by glucose-6-phosphate isomerase: F1728_12505.
- D-Glucose 6-phosphate <=> 1D-myo-Inositol 3-phosphate (R07324, EC 5.5.1.4). Catalysed by myo-inositol-1-phosphate synthase: F1728_10315.
- 1D-myo-Inositol 3-phosphate <=> myo-Inositol. 1D-myo-Inositol 3-phosphate + H2O <=> myo-Inositol + Orthophosphate (R01187, EC 3.1.3.25). Catalysed by myo-inositol-1(or 4)-monophosphatase: F1728_09135.
- myo-Inositol <=> 2,4,6/3,5-Pentahydroxycyclohexanone. myo-Inositol + NAD+ <=> 2,4,6/3,5-Pentahydroxycyclohexanone + NADH + H+ (R01183, EC 1.1.1.18). Catalysed by myo-inositol 2-dehydrogenase / D-chiro-inositol 1-dehydrogenase: F1728_21700, F1728_28710.
- Starch <=> D-Glucose 1-phosphate. Starch + Orthophosphate <=> Amylose + D-Glucose 1-phosphate (R02111, EC 2.4.1.1). Catalysed by glycogen phosphorylase: F1728_09825; 4-alpha-glucanotransferase: malQ (F1728_20035); 4-alpha-glucanotransferase: F1728_23185.
- L-Homoserine <=> O-Succinyl-L-homoserine. Succinyl-CoA + L-Homoserine <=> CoA + O-Succinyl-L-homoserine (R01777, EC 2.3.1.46). Catalysed by homoserine O-acetyltransferase/O-succinyltransferase: F1728_21855.
- Succinate <=> Succinyl-CoA. ATP + Succinate + CoA <=> ADP + Orthophosphate + Succinyl-CoA (R00405, EC 6.2.1.5). Catalysed by succinyl-CoA synthetase alpha subunit: sucD (F1728_08080); succinyl-CoA synthetase beta subunit: sucC (F1728_08085).
- Succinate <=> Fumarate. Quinone + Succinate <=> Hydroquinone + Fumarate (R02164, EC 1.3.5.1). Catalysed by succinate dehydrogenase flavoprotein subunit: F1728_08395; succinate dehydrogenase iron-sulfur subunit: F1728_08390; succinate dehydrogenase cytochrome b subunit: F1728_08400.
- L-Threonine <=> Glycine. L-Threonine <=> Glycine + Acetaldehyde (R00751, EC 4.1.2.48). Catalysed by threonine aldolase: F1728_03560.
- L-Threonine <=> 2-Oxobutanoate. L-Threonine <=> 2-Oxobutanoate + Ammonia (R00996, EC 4.3.1.19). Catalysed by threonine dehydratase: F1728_20270.
- (2'S)-Deoxymyxol 2'-alpha-L-fucoside <=> (3R,2'S)-Myxol 2'-alpha-L-fucoside (R07556, EC 1.14.13.-). Catalysed by beta-carotene hydroxylase: F1728_12365.
- Links Echinenone and 3'-Hydroxyechinenone. Echinenone + 2 Reduced ferredoxin + H+ + Oxygen <=> 3'-Hydroxyechinenone + 2 Oxidized ferredoxin + H2O (R07561, EC 1.14.13.-). Catalysed by beta-carotene hydroxylase: F1728_12365.
- Fe-coproporphyrin III <=> Coproporphyrin III. Fe-coproporphyrin III + 2 H+ <=> Coproporphyrin III + Fe2+ (R11329, EC 4.99.1.9). Catalysed by protoporphyrin/coproporphyrin ferrochelatase: F1728_07890.
- Aminofructose 6-phosphate <=> Iminoerythrose 4-phosphate. Aminofructose 6-phosphate + D-Ribose 5-phosphate <=> Iminoerythrose 4-phosphate + Sedoheptulose 7-phosphate (R06590, EC 2.2.1.1). Catalysed by transketolase: F1728_17655, F1728_17660.
- AMP <=> ADP. ATP + AMP <=> 2 ADP (R00127, EC 2.7.4.3). Catalysed by adenylate kinase: F1728_21350.
- IMP <=> 1-(5'-Phosphoribosyl)-5-formamido-4-imidazolecarboxamide. IMP + H2O <=> 1-(5'-Phosphoribosyl)-5-formamido-4-imidazolecarboxamide (R01127, EC 3.5.4.10). Catalysed by phosphoribosylaminoimidazolecarboxamide formyltransferase / IMP cyclohydrolase: purH (F1728_29080).
- IMP <=> Xanthosine 5'-phosphate. IMP + NAD+ + H2O <=> Xanthosine 5'-phosphate + NADH + H+ (R01130, EC 1.1.1.205). Catalysed by IMP dehydrogenase: guaB (F1728_14780).
- Xanthosine 5'-phosphate <=> Xanthine. Xanthosine 5'-phosphate + Diphosphate <=> Xanthine + 5-Phospho-alpha-D-ribose 1-diphosphate (R02142, EC 2.4.2.8). Catalysed by hypoxanthine phosphoribosyltransferase: hpt (F1728_13920).
- Xanthosine 5'-phosphate <=> Xanthosine. Xanthosine 5'-phosphate + H2O <=> Xanthosine + Orthophosphate (R02719, EC 3.1.3.5). Catalysed by 5'-nucleotidase: F1728_26005; 5'/3'-nucleotidase: surE (F1728_26370).
- Xanthosine <=> Xanthine. Xanthosine + Orthophosphate <=> Xanthine + alpha-D-Ribose 1-phosphate (R02297, EC 2.4.2.1). Catalysed by purine-nucleoside phosphorylase: F1728_06120.
- Sulfate <=> Adenylyl sulfate. ATP + Sulfate <=> Diphosphate + Adenylyl sulfate (R00529, EC 2.7.7.4). Catalysed by sulfate adenylyltransferase: F1728_28910.
- L-Asparagine <=> L-Aspartate. ATP + L-Aspartate + L-Glutamine + H2O <=> AMP + Diphosphate + L-Asparagine + L-Glutamate (R00578, EC 6.3.5.4). Catalysed by asparagine synthase (glutamine-hydrolysing): asnB (F1728_00510), asnB (F1728_06190), asnB (F1728_21380), F1728_30210.
- N-Acetylornithine <=> L-Ornithine. N-Acetylornithine + H2O <=> Acetate + L-Ornithine (R00669, EC 3.5.1.16). Catalysed by acetylornithine deacetylase: F1728_01750.
- (S)-Lactate <=> Pyruvate. (S)-Lactate + NAD+ <=> Pyruvate + NADH + H+ (R00703, EC 1.1.1.27). Catalysed by L-lactate dehydrogenase: F1728_18250.
- 5-Phosphoribosylamine <=> 5-Phospho-alpha-D-ribose 1-diphosphate. 5-Phosphoribosylamine + Diphosphate + L-Glutamate <=> L-Glutamine + 5-Phospho-alpha-D-ribose 1-diphosphate + H2O (R01072, EC 2.4.2.14). Catalysed by amidophosphoribosyltransferase: F1728_17445.
- L-Leucine <=> 4-Methyl-2-oxopentanoate. L-Leucine + 2-Oxoglutarate <=> 4-Methyl-2-oxopentanoate + L-Glutamate (R01090, EC 2.6.1.42). Catalysed by branched-chain amino acid aminotransferase: ilvE, F1728_25840, F1728_30780.
- alpha-D-Glucose <=> beta-D-Glucose (R01602, EC 5.1.3.3). Catalysed by aldose 1-epimerase: F1728_09750, F1728_12700.
- beta-D-Glucose <=> beta-D-Glucose 6-phosphate. ATP + beta-D-Glucose <=> ADP + beta-D-Glucose 6-phosphate (R01600, EC 2.7.1.2). Catalysed by glucokinase: F1728_16360, F1728_21025.
- Apo-[acyl-carrier protein] <=> Acyl-carrier protein. CoA + Apo-[acyl-carrier protein] <=> Adenosine 3',5'-bisphosphate + Acyl-carrier protein (R01625, EC 2.7.8.7). Catalysed by holo-[acyl-carrier protein] synthase: acpS (F1728_18365).
- alpha-D-Glucose <=> alpha-D-Glucose 6-phosphate. ATP + alpha-D-Glucose <=> ADP + alpha-D-Glucose 6-phosphate (R01786, EC 2.7.1.2). Catalysed by glucokinase: F1728_16360, F1728_21025.
- N-Acetylornithine <=> N-Acetyl-L-glutamate 5-semialdehyde. N-Acetylornithine + 2-Oxoglutarate <=> N-Acetyl-L-glutamate 5-semialdehyde + L-Glutamate (R02283, EC 2.6.1.11). Catalysed by acetylornithine/N-succinyldiaminopimelate aminotransferase: F1728_22825.
- 5-Phosphoribosylamine <=> 5'-Phosphoribosylglycinamide. ATP + 5-Phosphoribosylamine + Glycine <=> ADP + Orthophosphate + 5'-Phosphoribosylglycinamide (R04144, EC 6.3.4.13). Catalysed by phosphoribosylamine---glycine ligase: purD (F1728_03080).
- 5'-Phosphoribosylglycinamide <=> 5'-Phosphoribosyl-N-formylglycinamide. 10-Formyltetrahydrofolate + 5'-Phosphoribosylglycinamide <=> Tetrahydrofolate + 5'-Phosphoribosyl-N-formylglycinamide (R04325, EC 2.1.2.2). Catalysed by phosphoribosylglycinamide formyltransferase 1: purN (F1728_18170).
- 5'-Phosphoribosyl-N-formylglycinamide <=> 2-(Formamido)-N1-(5'-phosphoribosyl)acetamidine. ATP + 5'-Phosphoribosyl-N-formylglycinamide + L-Glutamine + H2O <=> ADP + Orthophosphate + 2-(Formamido)-N1-(5'-phosphoribosyl)acetamidine + L-Glutamate (R04463, EC 6.3.5.3). Catalysed by phosphoribosylformylglycinamidine synthase subunit PurQ / glutaminase: F1728_27910; phosphoribosylformylglycinamidine synthase subunit PurSL: purL (F1728_09060).
- 2-(Formamido)-N1-(5'-phosphoribosyl)acetamidine <=> Aminoimidazole ribotide. ATP + 2-(Formamido)-N1-(5'-phosphoribosyl)acetamidine <=> ADP + Orthophosphate + Aminoimidazole ribotide (R04208, EC 6.3.3.1). Catalysed by phosphoribosylformylglycinamidine cyclo-ligase: F1728_11595.
- Aminoimidazole ribotide <=> 5-Carboxyamino-1-(5-phospho-D-ribosyl)imidazole. ATP + Aminoimidazole ribotide + HCO3- <=> ADP + Orthophosphate + 5-Carboxyamino-1-(5-phospho-D-ribosyl)imidazole (R07404, EC 6.3.4.18). Catalysed by 5-(carboxyamino)imidazole ribonucleotide synthase: F1728_10815.
- 5-Carboxyamino-1-(5-phospho-D-ribosyl)imidazole <=> 1-(5-Phospho-D-ribosyl)-5-amino-4-imidazolecarboxylate (R07405, EC 5.4.99.18). Catalysed by 5-(carboxyamino)imidazole ribonucleotide mutase: purE (F1728_10810).
- 1-(5-Phospho-D-ribosyl)-5-amino-4-imidazolecarboxylate <=> 1-(5'-Phosphoribosyl)-5-amino-4-(N-succinocarboxamide)-imidazole. ATP + 1-(5-Phospho-D-ribosyl)-5-amino-4-imidazolecarboxylate + L-Aspartate <=> ADP + Orthophosphate + 1-(5'-Phosphoribosyl)-5-amino-4-(N-succinocarboxamide)-imidazole (R04591, EC 6.3.2.6). Catalysed by phosphoribosylaminoimidazole-succinocarboxamide synthase: F1728_11135.
- 1-(5'-Phosphoribosyl)-5-amino-4-(N-succinocarboxamide)-imidazole <=> 1-(5'-Phosphoribosyl)-5-amino-4-imidazolecarboxamide. 1-(5'-Phosphoribosyl)-5-amino-4-(N-succinocarboxamide)-imidazole <=> Fumarate + 1-(5'-Phosphoribosyl)-5-amino-4-imidazolecarboxamide (R04559, EC 4.3.2.2). Catalysed by adenylosuccinate lyase: F1728_20255.
- 1-(5'-Phosphoribosyl)-5-amino-4-imidazolecarboxamide <=> 1-(5'-Phosphoribosyl)-5-formamido-4-imidazolecarboxamide. 10-Formyltetrahydrofolate + 1-(5'-Phosphoribosyl)-5-amino-4-imidazolecarboxamide <=> Tetrahydrofolate + 1-(5'-Phosphoribosyl)-5-formamido-4-imidazolecarboxamide (R04560, EC 2.1.2.3). Catalysed by phosphoribosylaminoimidazolecarboxamide formyltransferase / IMP cyclohydrolase: purH.
- 2-Octaprenyl-6-methoxy-1,4-benzoquinone <=> 2-Octaprenyl-3-methyl-6-methoxy-1,4-benzoquinone. 2-Octaprenyl-6-methoxy-1,4-benzoquinone + S-Adenosyl-L-methionine <=> 2-Octaprenyl-3-methyl-6-methoxy-1,4-benzoquinone + S-Adenosyl-L-homocysteine (R04990). Catalysed by demethylmenaquinone methyltransferase / 2-methoxy-6-polyprenyl-1,4-benzoquinol methylase: ubiE.
- Diplopterol <=> Squalene. Squalene + H2O <=> Diplopterol (R07323, EC 4.2.1.129). Catalysed by squalene-hopene/tetraprenyl-beta-curcumene cyclase: F1728_02355, F1728_17190, F1728_21675.
- D-Fructose <=> D-Fructose 6-phosphate. ATP + D-Fructose <=> ADP + D-Fructose 6-phosphate (R00760, EC 2.7.1.4). Catalysed by fructokinase: F1728_12170.
- UDP-glucose <=> Sucrose 6'-phosphate. UDP-glucose + D-Fructose 6-phosphate <=> UDP + Sucrose 6'-phosphate (R00766, EC 2.4.1.14). Catalysed by sucrose-phosphate synthase: F1728_01675.
- Sucrose <=> D-Fructose. Sucrose + H2O <=> D-Fructose + D-Glucose (R00801, EC 3.2.1.26). Catalysed by beta-fructofuranosidase: F1728_14985.
- Prephytoene diphosphate <=> all-trans-Phytoene + Diphosphate (R07270, EC 2.5.1.32). Catalysed by 15-cis-phytoene synthase: F1728_09715.
- Enzyme N6-(dihydrolipoyl)lysine + NAD+ <=> Enzyme N6-(lipoyl)lysine + NADH + H+ (R07618, EC 1.8.1.4). Catalysed by dihydrolipoyl dehydrogenase: lpdA.

Other genes on the map:
- F1728_08975: pyruvate, phosphate dikinase [K01006; EC 2.7.9.1]
- F1728_18575: pyruvate decarboxylase [K01568; EC 4.1.1.1]
- F1728_18565: carbon-nitrogen hydrolase [K12251; EC 3.5.1.53]
- F1728_00225: hypothetical protein [K19200]
- F1728_09835: peptidase C45 [K19200]
- F1728_12355: peptidase C45 [K19200]
- F1728_09600: CRTAC1 family protein [K21162]
- F1728_12575: CRTAC1 family protein [K21162]
- F1728_23280: CRTAC1 family protein [K21162]
- F1728_25800: CRTAC1 family protein [K21162]
- F1728_28855: CRTAC1 family protein [K21162]

Modules complete in this genome:
- Lysine biosynthesis, DAP aminotransferase pathway, aspartate => lysine (M00527)
- Valine/isoleucine biosynthesis, pyruvate => valine / 2-oxobutanoate => isoleucine (M00019)
- Cysteine biosynthesis, serine => cysteine (M00021)
- Shikimate pathway, phosphoenolpyruvate + erythrose-4P => chorismate (M00022)
- Tryptophan biosynthesis, chorismate => tryptophan (M00023)
- Leucine biosynthesis, 2-oxoisovalerate => 2-oxoisocaproate (M00432)
- dTDP-L-Rha biosynthesis, Glc-1P => dTDP-L-Rha (M00793)

Related pathways:
- Glycolysis / Gluconeogenesis; Citrate cycle (TCA cycle); Pentose phosphate pathway; Ascorbate and aldarate metabolism; Ubiquinone and other terpenoid-quinone biosynthesis; Arginine biosynthesis; Purine metabolism; Alanine, aspartate and glutamate metabolism; Glycine, serine and threonine metabolism; Monobactam biosynthesis; Cysteine and methionine metabolism; Valine, leucine and isoleucine degradation; Valine, leucine and isoleucine biosynthesis; Lysine biosynthesis; Penicillin and cephalosporin biosynthesis; Carbapenem biosynthesis; Histidine metabolism; Tryptophan metabolism; Phenylalanine, tyrosine and tryptophan biosynthesis; Novobiocin biosynthesis; Phosphonate and phosphinate metabolism; Cyanoamino acid metabolism; Starch and sucrose metabolism; Streptomycin biosynthesis; Polyketide sugar unit biosynthesis; Acarbose and validamycin biosynthesis; Glycerophospholipid metabolism; Glyoxylate and dicarboxylate metabolism; Butanoate metabolism; Riboflavin metabolism; Pantothenate and CoA biosynthesis; Porphyrin metabolism; Terpenoid backbone biosynthesis; Carotenoid biosynthesis; Sesquiterpenoid and triterpenoid biosynthesis; Biosynthesis of various plant secondary metabolites
